A KEGG organism pathway
Organism: Enterobacter sp. DSM 30060 (Prokaryotes > Bacteria > Enterobacteria > Enterobacter)
Projected from a reference pathway through KEGG orthologs, so not all of it need apply to this organism.

Reaction sequence 1
(1) D-Fructose 6-phosphate => D-Glucosamine 6-phosphate. L-Glutamine + D-Fructose 6-phosphate <=> L-Glutamate + D-Glucosamine 6-phosphate (R00768, EC 2.6.1.16). Catalysed by glutamine---fructose-6-phosphate transaminase (isomerizing): glmS (HWQ15_08095).
(2) D-Glucosamine 6-phosphate => alpha-D-Glucosamine 1-phosphate. alpha-D-Glucosamine 1-phosphate <=> D-Glucosamine 6-phosphate (R02060, EC 5.4.2.10). Catalysed by phosphoglucosamine mutase: glmM (HWQ15_05255).
(3) alpha-D-Glucosamine 1-phosphate => N-Acetyl-alpha-D-glucosamine 1-phosphate. Acetyl-CoA + alpha-D-Glucosamine 1-phosphate <=> CoA + N-Acetyl-alpha-D-glucosamine 1-phosphate (R05332, EC 2.3.1.157). Catalysed by bifunctional UDP-N-acetylglucosamine pyrophosphorylase / glucosamine-1-phosphate N-acetyltransferase: glmU (HWQ15_08090).
(4) N-Acetyl-alpha-D-glucosamine 1-phosphate => UDP-N-acetyl-alpha-D-glucosamine. UTP + N-Acetyl-alpha-D-glucosamine 1-phosphate <=> Diphosphate + UDP-N-acetyl-alpha-D-glucosamine (R00416, EC 2.7.7.23). Catalysed by bifunctional UDP-N-acetylglucosamine pyrophosphorylase / glucosamine-1-phosphate N-acetyltransferase: glmU.
(5) UDP-N-acetyl-alpha-D-glucosamine => UDP-N-acetyl-3-(1-carboxyvinyl)-D-glucosamine. Phosphoenolpyruvate + UDP-N-acetyl-alpha-D-glucosamine <=> UDP-N-acetyl-3-(1-carboxyvinyl)-D-glucosamine + Orthophosphate (R00660, EC 2.5.1.7). Catalysed by UDP-N-acetylglucosamine 1-carboxyvinyltransferase: murA (HWQ15_05330).
(6) UDP-N-acetyl-3-(1-carboxyvinyl)-D-glucosamine => UDP-N-acetylmuramate. UDP-N-acetylmuramate + NAD+ <=> UDP-N-acetyl-3-(1-carboxyvinyl)-D-glucosamine + NADH + H+ (R03191, EC 1.3.1.98). Catalysed by UDP-N-acetylmuramate dehydrogenase: murB (HWQ15_07070). Alternatively: UDP-N-acetylmuramate + NADP+ <=> UDP-N-acetyl-3-(1-carboxyvinyl)-D-glucosamine + NADPH + H+ (R03192, EC 1.3.1.98). Catalysed by UDP-N-acetylmuramate dehydrogenase: murB.

Reaction sequence 2
(1) Sedoheptulose 7-phosphate <=> D-glycero-beta-D-manno-Heptose 7-phosphate (R05645, EC 5.3.1.28). Catalysed by D-sedoheptulose 7-phosphate isomerase: lpcA (HWQ15_12770).
(2) D-glycero-beta-D-manno-Heptose 7-phosphate => D-glycero-beta-D-manno-Heptose 1,7-bisphosphate. ATP + D-glycero-beta-D-manno-Heptose 7-phosphate <=> ADP + D-glycero-beta-D-manno-Heptose 1,7-bisphosphate (R05646, EC 2.7.1.167). Catalysed by D-beta-D-heptose 7-phosphate kinase / D-beta-D-heptose 1-phosphate adenosyltransferase: hldE (HWQ15_04610).
(3) D-glycero-beta-D-manno-Heptose 1,7-bisphosphate => D-glycero-beta-D-manno-Heptose 1-phosphate. D-glycero-beta-D-manno-Heptose 1,7-bisphosphate + H2O <=> D-glycero-beta-D-manno-Heptose 1-phosphate + Orthophosphate (R05647, EC 3.1.3.82). Catalysed by D-glycero-D-manno-heptose 1,7-bisphosphate phosphatase: gmhB (HWQ15_12635).
(4) D-glycero-beta-D-manno-Heptose 1-phosphate => ADP-D-glycero-beta-D-manno-heptose. ATP + D-glycero-beta-D-manno-Heptose 1-phosphate <=> Diphosphate + ADP-D-glycero-beta-D-manno-heptose (R05644, EC 2.7.7.70). Catalysed by D-beta-D-heptose 7-phosphate kinase / D-beta-D-heptose 1-phosphate adenosyltransferase: hldE.
(5) ADP-D-glycero-beta-D-manno-heptose <=> ADP-L-glycero-beta-D-manno-heptose (R05176, EC 5.1.3.20). Catalysed by ADP-L-glycero-D-manno-heptose 6-epimerase: rfaD (HWQ15_09050).

Reaction sequence 3
(1) D-Ribulose 5-phosphate => D-Arabinose 5-phosphate. D-Arabinose 5-phosphate <=> D-Ribulose 5-phosphate (R01530, EC 5.3.1.13). Catalysed by arabinose-5-phosphate isomerase: kdsD (HWQ15_05370).
(2) D-Arabinose 5-phosphate => 3-Deoxy-D-manno-octulosonate 8-phosphate. 3-Deoxy-D-manno-octulosonate 8-phosphate + Orthophosphate <=> Phosphoenolpyruvate + D-Arabinose 5-phosphate + H2O (R03254, EC 2.5.1.55). Catalysed by 2-dehydro-3-deoxyphosphooctonate aldolase (KDO 8-P synthase): kdsA (HWQ15_21205).
(3) 3-Deoxy-D-manno-octulosonate 8-phosphate => 3-Deoxy-D-manno-octulosonate. 3-Deoxy-D-manno-octulosonate 8-phosphate + H2O <=> 3-Deoxy-D-manno-octulosonate + Orthophosphate (R03350, EC 3.1.3.45). Catalysed by 3-deoxy-D-manno-octulosonate 8-phosphate phosphatase (KDO 8-P phosphatase): kdsC (HWQ15_05375).
(4) 3-Deoxy-D-manno-octulosonate => CMP-3-deoxy-D-manno-octulosonate. CTP + 3-Deoxy-D-manno-octulosonate <=> Diphosphate + CMP-3-deoxy-D-manno-octulosonate (R03351, EC 2.7.7.38). Catalysed by 3-deoxy-manno-octulosonate cytidylyltransferase (CMP-KDO synthetase): kdsB (HWQ15_15975).

Reaction sequence 4
(1) D-Glucose 1-phosphate => dTDP-glucose. dTTP + D-Glucose 1-phosphate <=> Diphosphate + dTDP-glucose (R02328, EC 2.7.7.24). Catalysed by glucose-1-phosphate thymidylyltransferase: rfbA (HWQ15_00005).
(2) dTDP-glucose => dTDP-4-oxo-6-deoxy-D-glucose. dTDP-glucose <=> dTDP-4-oxo-6-deoxy-D-glucose + H2O (R06513, EC 4.2.1.46). Catalysed by dTDP-glucose 4,6-dehydratase: rfbB (HWQ15_00015).
(3) dTDP-4-oxo-6-deoxy-D-glucose <=> dTDP-4-dehydro-beta-L-rhamnose (R06514, EC 5.1.3.13). Catalysed by dTDP-4-dehydrorhamnose 3,5-epimerase: rfbC (HWQ15_23095).
(4) dTDP-4-dehydro-beta-L-rhamnose => dTDP-L-rhamnose. dTDP-L-rhamnose + NADP+ <=> dTDP-4-dehydro-beta-L-rhamnose + NADPH + H+ (R02777, EC 1.1.1.133). Catalysed by dTDP-4-dehydrorhamnose reductase: rfbD (HWQ15_00010).

Reaction sequence 5
(1) D-Glucose 1-phosphate => dTDP-glucose. Reaction R02328 (rfbA), as in step 1 of reaction sequence 4.
(2) dTDP-glucose => dTDP-4-oxo-6-deoxy-D-glucose. Reaction R06513 (rfbB), as in step 2 of reaction sequence 4.
(3) dTDP-4-oxo-6-deoxy-D-glucose => dTDP-4-amino-4,6-dideoxy-D-galactose. dTDP-4-amino-4,6-dideoxy-D-galactose + 2-Oxoglutarate <=> dTDP-4-oxo-6-deoxy-D-glucose + L-Glutamate (R04438, EC 2.6.1.59). Catalysed by dTDP-4-amino-4,6-dideoxygalactose transaminase: rffA (HWQ15_09175).
(4) dTDP-4-amino-4,6-dideoxy-D-galactose => dTDP-4-acetamido-4,6-dideoxy-alpha-D-galactose. Acetyl-CoA + dTDP-4-amino-4,6-dideoxy-D-galactose <=> CoA + dTDP-4-acetamido-4,6-dideoxy-alpha-D-galactose (R10142, EC 2.3.1.210). Catalysed by dTDP-4-amino-4,6-dideoxy-D-galactose acyltransferase: rffC (HWQ15_09170).

Reaction sequence 6
(1) alpha-D-Glucose => alpha-D-Glucose 6-phosphate. ATP + alpha-D-Glucose <=> ADP + alpha-D-Glucose 6-phosphate (R01786, EC 2.7.1.2). Catalysed by glucokinase: glk (HWQ15_01250).
(2) alpha-D-Glucose 6-phosphate => D-Glucose 1-phosphate. D-Glucose 1-phosphate <=> alpha-D-Glucose 6-phosphate (R00959, EC 5.4.2.2). Catalysed by phosphoglucomutase: pgm (HWQ15_14760).
(3) D-Glucose 1-phosphate => UDP-glucose. UTP + D-Glucose 1-phosphate <=> Diphosphate + UDP-glucose (R00289, EC 2.7.7.9). Catalysed by UTP--glucose-1-phosphate uridylyltransferase: galF (HWQ15_00020), galU (HWQ15_21070).

Reaction sequence 7
(1) D-Fructose 6-phosphate <=> D-Mannose 6-phosphate. D-Mannose 6-phosphate <=> D-Fructose 6-phosphate (R00772, EC 5.3.1.8). Catalysed by mannose-6-phosphate isomerase: manA (HWQ15_18400).
(2) D-Mannose 6-phosphate <=> D-Mannose 1-phosphate (R01818, EC 5.4.2.8). Catalysed by phosphomannomutase: cpsG (HWQ15_00050).
(3) D-Mannose 1-phosphate => GDP-mannose. GTP + D-Mannose 1-phosphate <=> Diphosphate + GDP-mannose (R00885, EC 2.7.7.13). Catalysed by mannose-1-phosphate guanylyltransferase: cpsB (HWQ15_00055).

Reaction sequence 8
(1) alpha-D-Galactose => alpha-D-Galactose 1-phosphate. ATP + alpha-D-Galactose <=> ADP + alpha-D-Galactose 1-phosphate (R01092, EC 2.7.1.6). Catalysed by galactokinase: galK (HWQ15_15020).
(2) alpha-D-Galactose 1-phosphate => UDP-alpha-D-galactose. UDP-glucose + alpha-D-Galactose 1-phosphate <=> D-Glucose 1-phosphate + UDP-alpha-D-galactose (R00955, EC 2.7.7.12). Catalysed by UDPglucose--hexose-1-phosphate uridylyltransferase: galT (HWQ15_15025).

Reaction sequence 9
(1) GDP-mannose => GDP-4-dehydro-6-deoxy-D-mannose. GDP-mannose <=> GDP-4-dehydro-6-deoxy-D-mannose + H2O (R00888, EC 4.2.1.47). Catalysed by GDPmannose 4,6-dehydratase: gmd (HWQ15_00075).
(2) GDP-4-dehydro-6-deoxy-D-mannose => GDP-L-fucose. GDP-L-fucose + NADP+ <=> GDP-4-dehydro-6-deoxy-D-mannose + NADPH + H+ (R05692, EC 1.1.1.271). Catalysed by GDP-L-fucose synthase: HWQ15_00070.

Reaction sequence 10
(1) UDP-glucose => UDP-glucuronate. UDP-glucose + H2O + 2 NAD+ <=> UDP-glucuronate + 2 NADH + 2 H+ (R00286, EC 1.1.1.22). Catalysed by UDPglucose 6-dehydrogenase: ugd (HWQ15_23055).
(2) UDP-glucuronate <=> UDP-D-galacturonate (R01385, EC 5.1.3.6). Catalysed by UDP-glucuronate 4-epimerase: HWQ15_23050.

Reaction sequence 11
(1) UDP-N-acetyl-alpha-D-glucosamine <=> UDP-N-acetyl-D-mannosamine (R00420, EC 5.1.3.14). Catalysed by UDP-N-acetylglucosamine 2-epimerase (non-hydrolysing): wecB (HWQ15_09160).
(2) UDP-N-acetyl-D-mannosamine => UDP-N-acetyl-D-mannosaminouronate. UDP-N-acetyl-D-mannosamine + 2 NAD+ + H2O <=> UDP-N-acetyl-D-mannosaminouronate + 2 NADH + 2 H+ (R03317, EC 1.1.1.336). Catalysed by UDP-N-acetyl-D-mannosaminuronic acid dehydrogenase: wecC (HWQ15_09165).

Reaction sequence 12 (genes listed for only part of it)
(1) Sedoheptulose 7-phosphate <=> D-glycero-alpha-D-manno-Heptose 7-phosphate (R09769, EC 5.3.1.28). Catalysed by D-sedoheptulose 7-phosphate isomerase: lpcA.
(2) D-glycero-alpha-D-manno-Heptose 7-phosphate => D-glycero-alpha-D-manno-Heptose 1,7-bisphosphate. Reaction R09770. No gene is listed for this step.
(3) D-glycero-alpha-D-manno-Heptose 1,7-bisphosphate => D-glycero-alpha-D-manno-Heptose 1-phosphate. D-glycero-alpha-D-manno-Heptose 1,7-bisphosphate + H2O <=> D-glycero-alpha-D-manno-Heptose 1-phosphate + Orthophosphate (R09771, EC 3.1.3.83). Catalysed by D-glycero-D-manno-heptose 1,7-bisphosphate phosphatase: gmhB.
(4) D-glycero-alpha-D-manno-Heptose 1-phosphate => GDP-D-glycero-alpha-D-manno-heptose. Reaction R09772. No gene is listed for this step.

Further reactions
1,6-Anhydro-N-acetyl-beta-muramate => N-Acetylmuramic acid 6-phosphate. ATP + 1,6-Anhydro-N-acetyl-beta-muramate + H2O <=> ADP + N-Acetylmuramic acid 6-phosphate (R12755, EC 2.7.1.170). Catalysed by anhydro-N-acetylmuramic acid kinase: anmK (HWQ15_17890).
UDP-glucose <=> UDP-alpha-D-galactose (R00291, EC 5.1.3.2). Catalysed by UDP-glucose 4-epimerase: galE (HWQ15_15030).
D-Glucose 1-phosphate => ADP-glucose. ATP + D-Glucose 1-phosphate <=> Diphosphate + ADP-glucose (R00948, EC 2.7.7.27). Catalysed by glucose-1-phosphate adenylyltransferase: glgC (HWQ15_06405).
alpha-D-Glucose 6-phosphate <=> D-Fructose 6-phosphate (R13199, EC 5.3.1.9). Catalysed by glucose-6-phosphate isomerase: pgi (HWQ15_09760).
D-Fructose => D-Fructose 6-phosphate. ATP + D-Fructose <=> ADP + D-Fructose 6-phosphate (R00760, EC 2.7.1.4). Catalysed by fructokinase: mak (HWQ15_13235), HWQ15_19755.

The pathway described above: Biosynthesis of nucleotide sugars - Enterobacter sp. DSM 30060
KEGG pathway ens01250
Class: Pathway map

Modules complete in this genome
CMP-KDO biosynthesis, ribulose-5P => CMP-KDO (M00063)
ADP-LDmanHep biosynthesis, sedoheptulose-7P => ADP-LDmanHep (M00064)
UDP-Glc biosynthesis, Glc => UDP-Glc (M00549)
UDP-Gal biosynthesis, Gal => UDP-Gal (M00554)
dTDP-L-Rha biosynthesis, Glc-1P => dTDP-L-Rha (M00793)
UDP-GlcNAc biosynthesis, prokaryotes, Fru-6P => UDP-GlcNAc (M00909)
UDP-MurNAc biosynthesis, Fru-6P => UDP-MurNAc (M00995)
GDP-L-Fuc biosynthesis, GDP-Man => GDP-L-Fuc (M01016)
UDP-GlcA/GalA biosynthesis, UDP-Glc => UDP-GlcA => UDP-GalA (M00999)
UDP-ManNAcA biosynthesis, UDP-GlcNAc => UDP-ManNAcA (M01014)
dTDP-D-Fuc4NAc biosynthesis, Glc-1P => dTDP-D-Fuc4NAc (M01025)
GDP-Man biosynthesis, Fru-6P => GDP-Man (M01000)
